Lactobacillus acidophilus DSM 9126 (Tjmoutinho/Lactobacillus): Pentose and glucuronate interconversions
Organism: Lactobacillus acidophilus DSM 9126
7 reactions and 8 genes.
The model file names no subsystems; reactions are grouped by the subsystem or pathway that their identifiers have in BiGG, VMH, KEGG or MetaCyc, so a group may be only a fragment of its pathway.

1. D-xylose aldose-ketose-isomerase (rxn01044_c), EC 5.3.1.5
   Xylose <=> D-Lyxulose  (cytosol)
   Genes: 1226676_._3_._peg_._376

2. UTP:alpha-D-glucose-1-phosphate uridylyltransferase (rxn00213_c), EC 2.7.7.9
   UTP + Glucose-1-phosphate <=> PPi + UDP-glucose  (cytosol)
   Genes: 1226676_._3_._peg_._1337 or 1226676_._3_._peg_._256

3. rxn05122 (rxn05122_c), EC 3.2.1.67
   H2O + Digalacturonate <=> 2 D-Galacturonate  (cytosol)
   Genes: 1226676_._3_._peg_._1819

4. L-ribulose-5-phosphate 3-epimerase (rxn02321_c), EC 5.-.-.-, 5.1.3.1, 5.1.3.22
   L-ribulose-5-phosphate <=> L-Xylulose 5-phosphate  (cytosol)
   Genes: 1226676_._3_._peg_._1082

5. L-Arabitol:NADP+ 1-oxidoreductase (rxn01291_c), EC 1.1.1.21
   NADP + L-Lyxitol <=> NADPH + H+ + L-Arabinose  (cytosol)
   Genes: 1226676_._3_._peg_._681

6. L-Arabinose aldose-ketose-isomerase (rxn01292_c), EC 5.3.1.4
   L-Arabinose <=> L-Ribulose  (cytosol)
   Genes: 1226676_._3_._peg_._368

7. L-xylulose 1-phosphate glycolaldehyde-lyase (glycerone-phosphate-forming) (rxn01308_c), EC 4.1.2.19
   L-Xylulose 1-phosphate <=> Glycerone-phosphate + Glycolaldehyde  (cytosol)
   Genes: 1226676_._3_._peg_._233

Genes: 1226676_._3_._peg_._368, 1226676_._3_._peg_._376, 1226676_._3_._peg_._1337, 1226676_._3_._peg_._256, 1226676_._3_._peg_._1819, 1226676_._3_._peg_._1082, 1226676_._3_._peg_._681, 1226676_._3_._peg_._233